# De Novo Triacylglycerol Biosynthesis TG(16:0/18:1(9Z)/18:2(9Z,12Z)) (SMP0095971, PW096994)

Organism: Drosophila melanogaster
Category: Metabolite Pathway / Metabolic

## Reactions
1. NADH + Dihydroxyacetone phosphate + Hydrogen Ion => NAD + Glycerol 3-phosphate; enzyme: Glycerol-3-phosphate dehydrogenase [NAD(+)], cytoplasmic (Gpdh)
2. Palmityl-CoA + Glycerol 3-phosphate => Coenzyme A + LPA(16:0/0:0); enzyme: BcDNA.GH07066 (mino)
3. Transport: LPA(16:0/0:0) [Mitochondrial Outer Membrane] => LPA(16:0/0:0) [Endoplasmic Reticulum Membrane]
4. Oleoyl-CoA + LPA(16:0/0:0) => Coenzyme A + PA(16:0/18:1(9Z)); enzyme: 1-acyl-sn-glycerol-3-phosphate acyltransferase (Agpat1)
5. PA(16:0/18:1(9Z)) + Water => DG(16:0/18:1(9Z)/0:0) + Phosphate; enzyme: Phosphatidate phosphatase (wun)
6. Linoleoyl-CoA + DG(16:0/18:1(9Z)/0:0) => Coenzyme A + TG(16:0/18:1(9Z)/18:2(9Z,12Z))[iso6]; enzyme: O-acyltransferase (CG8112)

## Linked pathways
Glycolysis via Dihydroxyacetone phosphate

## Proteins
Putative phosphatidate phosphatase (wun, Q9V576); BcDNA.GH07066 (mino, Q9Y137); O-acyltransferase (CG8112, Q8MYW9); 1-acyl-sn-glycerol-3-phosphate acyltransferase (Agpat1, Q9VYJ4); Glycerol-3-phosphate dehydrogenase [NAD(+)], cytoplasmic (Gpdh, Q9VML0)

## Metabolites
Coenzyme A; DG(16:0/18:1(9Z)/0:0); Dihydroxyacetone phosphate; Glycerol 3-phosphate; Hydrogen Ion; LPA(16:0/0:0); Linoleoyl-CoA; NAD; NADH; Oleoyl-CoA; PA(16:0/18:1(9Z)); Palmityl-CoA; Phosphate; TG(16:0/18:1(9Z)/18:2(9Z,12Z))[iso6]; Water

## Summary
A triglyceride (TG, triacylglycerol, TAG, or triacylglyceride) is an ester derived from glycerol and three fatty acids. Triglycerides are the main constituents of body fat in humans and other animals, as well as vegetable fat (Wikipedia). De novo biosynthesis of triglycerides is also known as the phosphatidic acid pathway. All membrane-localized enzymes are coloured dark green in the image. First, dihydroxyacetone phosphate (or glycerone phosphate) from glycolysis is used by the cytoplasmic enzyme glycerol-3-phosphate dehydrogenase [NAD(+)] to synthesize sn-glycerol 3-phosphate. Second, the mitochondrial outer membrane enzyme glycerol-3-phosphate acyltransferase esterifies an acyl-group to the sn-1 position of sn-glycerol 3-phosphate to form 1-acyl-sn-glycerol 3-phosphate (lysophosphatidic acid or LPA). The next three steps are localized to the endoplasmic reticulum membrane. The enzyme 1-acyl-sn-glycerol-3-phosphate acyltransferase converts LPA into phosphatidic acid (1,2-diacyl-sn-glycerol 3-phosphate) by esterifying an acyl-group to the sn-2 position of the glycerol backbone. Next, phosphatidate phosphatase catalyzes the conversion of phosphatidic acid into diacylglycerol. Last, the enzyme diacylglycerol O-acyltransferase synthesizes triacylglycerol from diacylglycerol and a fatty acyl-CoA.

## References
PMID 8944226, PMID 21676256, PMID 21985965, PMID 10731132, PMID 12537568, PMID 12537572, PMID 8985246